Unified Creole Potato Metabolic Model (oquinterol/GEMs-Phureja-Creole): Folate biosynthesis
Organism: an organism or community that the file does not name
14 reactions and 11 genes.
The model file names no subsystems; reactions are grouped by the subsystem or pathway that their identifiers have in BiGG, VMH, KEGG or MetaCyc, so a group may be only a fragment of its pathway.

1. Tetrahydrofolate:L-glutamate gamma-ligase (ADP-forming) (rxn00689_c0), EC 6.3.2.17
   2 ATP + 2 L-Glutamate + 2 Tetrahydrofolate + 3 H2O ⇌ 2 ADP + 2 Phosphate + 2 H+ + 2 THF-L-glutamate  (cytosol)
   Genes: g50134.t1 or g51058.t1 or g86456.t1

2. Tetrahydrofolate:L-glutamate gamma-ligase (ADP-forming) (rxn00689_m0), EC 6.3.2.17
   2 ATP + 2 L-Glutamate + 2 Tetrahydrofolate + 3 H2O ⇌ 2 ADP + 2 Phosphate + 2 H+ + 2 THF-L-glutamate  (m0)
   Genes: g50134.t1 or g51058.t1 or g86456.t1

3. chorismate:L-glutamine aminotransferase (rxn01257_d0), EC 2.6.1.85
   L-Glutamine + Chorismate ⇌ L-Glutamate + ADC  (d0)
   Genes: g62305.t1

4. Tetrahydrofolate:L-glutamate gamma-ligase (ADP-forming) (rxn00689_d0), EC 6.3.2.17
   2 ATP + 2 L-Glutamate + 2 Tetrahydrofolate + 3 H2O ⇌ 2 ADP + 2 Phosphate + 2 H+ + 2 THF-L-glutamate  (d0)
   Genes: g50134.t1 or g51058.t1 or g86456.t1

5. 4-amino-4-deoxychorismate lyase (rxn19071_d0), EC 4.1.3.38
   ADC ⇌ Pyruvate + H+ + ABEE  (d0)
   Genes: g117790.t1 or g119100.t1 or g187535.t1

6. ATP:2-amino-4-hydroxy-6-hydroxymethyl-7,8-dihydropteridine (rxn02503_m0), EC 2.7.6.3
   2 ATP + 2 6-hydroxymethyl dihydropterin ⇌ 2 AMP + 2 H+ + 2 2-Amino-4-hydroxy-6-hydroxymethyl-7-8-dihydropteridinediphosphate  (m0)
   Genes: g69280.t1

7. 2-Amino-4-hydroxy-6-hydroxymethyl-7,8-dihydropteridine- (rxn02201_m0), EC 2.5.1.15
   2 ABEE + 2 2-Amino-4-hydroxy-6-hydroxymethyl-7-8-dihydropteridinediphosphate ⇌ 2 PPi + 2 H+ + 2 Dihydropteroate  (m0)
   Genes: g69280.t1

8. 7,8-dihydrofolate synthetase (rxn19488_m0), EC 6.3.2.12, 6.3.2.17
   ATP + L-Glutamate + Dihydropteroate ⇌ ADP + Phosphate + H+ + Dihydrofolate  (m0)
   Genes: g50134.t1 or g51058.t1 or g86456.t1 or g97837.t1

9. 2-Amino-4-hydroxy-6-(D-erythro-1,2,3-trihydroxypropyl)-7,8- (rxn02504_c0), EC 4.1.2.25
   Dihydroneopterin ⇌ Glycolaldehyde + 6-hydroxymethyl dihydropterin  (cytosol)
   Genes: g50160.t1 or g51084.t1

10. ATP:2-amino-4-hydroxy-6-hydroxymethyl-7,8-dihydropteridine (rxn02503_c0), EC 2.7.6.3
   2 ATP + 2 6-hydroxymethyl dihydropterin ⇌ 2 AMP + 2 H+ + 2 2-Amino-4-hydroxy-6-hydroxymethyl-7-8-dihydropteridinediphosphate  (cytosol)
   Genes: g69280.t1

11. 2-Amino-4-hydroxy-6-hydroxymethyl-7,8-dihydropteridine- (rxn02201_c0), EC 2.5.1.15
   2 ABEE + 2 2-Amino-4-hydroxy-6-hydroxymethyl-7-8-dihydropteridinediphosphate ⇌ 2 PPi + 2 H+ + 2 Dihydropteroate  (cytosol)
   Genes: g69280.t1

12. Dihydroneopterin monophosphate dephosphorylase (rxn03168_c0), EC 3.6.1.-
   Phosphate + Dihydroneopterin ⇌ H2O + Dihydroneopterin phosphate  (cytosol)

13. Dihydroneopterin triphosphate pyrophosphatase (rxn03173_c0), EC 3.6.1.-, 3.6.1.67
   2 H2O + 2 7,8-Dihydroneopterin 3'-triphosphate ⇌ 2 PPi + 4 H+ + 2 Dihydroneopterin phosphate  (cytosol)

14. 4-amino-4-deoxychorismate lyase (rxn19071_c0), EC 4.1.3.38
   ADC ⇌ Pyruvate + H+ + ABEE  (cytosol)
   Genes: g117790.t1 or g119100.t1 or g187535.t1

Genes: g50134.t1, g51058.t1, g86456.t1, g62305.t1, g69280.t1, g50160.t1, g51084.t1, g117790.t1, g119100.t1, g187535.t1, g97837.t1